Ascorbate and aldarate metabolism in Klebsiella pneumoniae UHKPC23
Subsystem of AGORA2 Klebsiella pneumoniae UHKPC23, a genome-scale metabolic model of Klebsiella pneumoniae UHKPC23, version 2.01. It holds 8 reactions and 15 genes.
Reactions are grouped by the subsystem they have in other AGORA2 strains.

1. L-ascorbate 6-phosphate lactonase, EC 3.1.1.-
   L-ascorbate-6-phosphate + H2O → 3-keto-L-gulonate-6-phosphate + H+  (cytoplasm)
   Genes: HK30_RS06970
   MetaNetX MNXR68413

2. 2,5-diketo-D-gluconate reductase (NADPH)
   2,5-diketo-D-gluconate + H+ + NADPH ⇌ 5-Dehydro-D-gluconate + NADP+  (cytoplasm)
   Genes: WP_002908287.1 or WP_002908285.1

3. galactarate dehydratase, EC 4.2.1.42
   D-Galactarate → 5-Dehydro-4-deoxy-D-glucarate + H2O  (cytoplasm)
   Genes: HK30_RS21265 or WP_002883303.1 or HK30_RS06740 or HK30_RS26320
   MetaNetX MNXR2498

4. 5-dehydro-4-deoxyglucarate aldolase, EC 4.1.2.20
   5-Dehydro-4-deoxy-D-glucarate → 2-Hydroxy-3-oxopropanoate + Pyruvate  (cytoplasm)
   Genes: HK30_RS21280
   MetaNetX MNXR2674

5. 2-dehydro-3-deoxyglucarate aldolase (EC 4.1.2.20)
   2-Hydroxy-3-oxopropanoate + Pyruvate ⇌ 2-Dehydro-3-deoxy-D-glucarate  (cytoplasm)
   Genes: HK30_RS21280
   MetaNetX MNXR6097

6. glucarate dehydratase, EC 4.2.1.40
   D-glucarate(2-) → 5-Dehydro-4-deoxy-D-glucarate + H2O  (cytoplasm)
   Genes: WP_002915224.1 or WP_002915223.1 or HK30_RS23045 or WP_002886970.1 or WP_002892496.1
   MetaNetX MNXR2675

7. D-glucarate hydro-lyase, EC 4.2.1.40
   D-glucarate(2-) → 2-Dehydro-3-deoxy-D-glucarate + H2O  (cytoplasm)
   Genes: WP_002915224.1 or WP_002915223.1 or HK30_RS23045 or WP_002886970.1 or WP_002892496.1
   MetaNetX MNXR17798

8. L-Gulono-1,4-lactone lactonohydrolase
   L-gulono-1,4-lactone + H2O ⇌ L-gulonate + H+  (cytoplasm)
   Genes: WP_002889433.1 or WP_002910438.1